Phenylalanine, tyrosine and tryptophan biosynthesis in Pseudomonas syringae pv. tomato (strain DC3000)
Subsystem of Path2Models BMID000000140383, a genome-scale metabolic model of Pseudomonas syringae pv. tomato (strain DC3000). It holds 33 reactions and 28 genes.
The model assigns no subsystems; reactions are grouped by the KEGG pathway of their KEGG reaction, so a group may be only a fragment of its pathway. Arrows are two-way because the pipeline did not curate directions.

- H2O + D-glyceraldehyde 3-phosphate + L-tryptophan zwitterion <=> L-serine + (1S,2R)-1-C-(indol-3-yl)glycerol 3-phosphate(2-) in the intracellular. L-serine hydro-lyase [adding 1-C-(indol-3-yl)glycerol 3-phosphate; L-tryptophan and glyceraldehyde-3-phosphate-forming] (EC 4.2.1.20), encoded by trpB [PSPTO_0158] or trpA [PSPTO_0159]. KEGG R02722.
- indole + D-glyceraldehyde 3-phosphate <=> (1S,2R)-1-C-(indol-3-yl)glycerol 3-phosphate(2-) in the intracellular. (1S,2R)-1-C-(indol-3-yl)glycerol 3-phosphate D-glyceraldehyde-3-phosphate-lyase (EC 4.1.2.8, 4.2.1.20), encoded by trpA [PSPTO_0159]. KEGG R02340.
- H(+) + 1-(2-carboxylatophenylamino)-1-deoxy-D-ribulose 5-phosphate(3-) <=> CO(2) + H2O + (1S,2R)-1-C-(indol-3-yl)glycerol 3-phosphate(2-) in the intracellular. 1-(2-Carboxyphenylamino)-1-deoxy-D-ribulose-5-phosphate carboxy-lyase(cyclizing) (EC 4.1.1.48), encoded by trpC [PSPTO_0594]. KEGG R03508.
- H(+) + prephenate <=> CO(2) + H2O + keto-phenylpyruvate in the intracellular. prephenate hydro-lyase (decarboxylating; phenylpyruvate-forming) (EC 1.3.1.12, 4.2.1.51, 4.2.1.91), encoded by PSPTO_RS07025 [PSPTO_1335] or pheA [PSPTO_1747]. KEGG R01373.
- H(+) + L-arogenate(1-) <=> CO(2) + H2O + L-phenylalanine in the intracellular. L-arogenate hydro-lyase (decarboxylating; L-phenylalanine-forming) (EC 4.2.1.51, 4.2.1.91), encoded by PSPTO_RS07025 [PSPTO_1335] or pheA [PSPTO_1747]. KEGG R00691.
- prephenate + NAD(+) <=> NADH(2-) + CO(2) + 3-(4-hydroxyphenyl)pyruvate in the intracellular. Prephenate:NAD+ oxidoreductase(decarboxylating) (EC 1.3.1.12, 1.3.1.43, 1.3.1.52), encoded by PSPTO_RS09115 [PSPTO_1748]. KEGG R01728.
- 2-oxoglutarate + L-tyrosine zwitterion <=> 3-(4-hydroxyphenyl)pyruvate + L-glutamate in the intracellular. L-tyrosine:2-oxoglutarate aminotransferase (EC 2.6.1.1, 2.6.1.5, 2.6.1.57, 2.6.1.9), encoded by PSPTO_RS15115 [PSPTO_2925] or hisC [PSPTO_4437] or PSPTO_RS11220 [PSPTO_2163] or PSPTO_RS27585 [PSPTO_5339]. KEGG R00734.
- CO(2) + 3-(4-hydroxyphenyl)pyruvate + NADPH <=> NADP(+) + prephenate in the intracellular. Prephenate:NADP+ oxidoreductase(decarboxylating) (EC 1.3.1.13, 1.3.1.43), encoded by PSPTO_RS09115 [PSPTO_1748]. KEGG R01730.
- H(+) + NADPH + 3-Dehydroshikimate <=> NADP(+) + shikimate in the intracellular. Shikimate:NADP+ 3-oxidoreductase (EC 1.1.1.25, 1.1.1.282), encoded by aroE [PSPTO_0169] or PSPTO_RS12195 [PSPTO_2348] or PSPTO_RS13880 [PSPTO_2685] or PSPTO_RS13290 [PSPTO_2568]. KEGG R02413.
- H(+) + 3-phosphoshikimate + ADP <=> ATP + shikimate in the intracellular. ATP:shikimate 3-phosphotransferase (EC 2.7.1.71), encoded by aroK [PSPTO_5127]. KEGG R02412.
- 3-Dehydroshikimate + pyrroloquinoline quinol(3-) <=> pyrroloquinoline quinone + shikimate in the intracellular. Shikimate:pyrroloquinoline-quinone 3-oxidoreductase (EC 1.1.5.8, 1.1.99.25), encoded by PSPTO_RS13290 [PSPTO_2568] or aroE [PSPTO_0169] or PSPTO_RS12195 [PSPTO_2348] or PSPTO_RS13880 [PSPTO_2685]. KEGG R02415.
- (-)-quinate + pyrroloquinoline quinone <=> (-)-3-dehydroquinate + pyrroloquinoline quinol(3-) in the intracellular. Quinate:pyrroloquinoline-quinone 3-oxidoreductase (EC 1.1.5.8, 1.1.99.25), encoded by PSPTO_RS13290 [PSPTO_2568]. KEGG R01873.
- H2O + 3-Dehydroshikimate <=> (-)-3-dehydroquinate in the intracellular. 3-Dehydroquinate hydro-lyase (EC 4.2.1.10), encoded by aroQ [PSPTO_4859]. KEGG R03084.
- (-)-3-dehydroquinate + phosphate <=> 7-phospho-2-dehydro-3-deoxy-D-arabino-heptonate in the intracellular. 2-Dehydro-3-deoxy-D-arabino-heptonate 7-phosphate phosphate-lyase (cyclyzing) (EC 4.2.3.4, 4.6.1.3), encoded by aroB [PSPTO_5126]. KEGG R03083.
- H2O + D-erythrose 4-phosphate(2-) + phosphoenolpyruvate <=> 7-phospho-2-dehydro-3-deoxy-D-arabino-heptonate + phosphate in the intracellular. Phosphoenolpyruvate:D-erythrose-4-phosphate C-(1-carboxyvinyl)transferase (phosphate hydrolysing, 2-carboxy-2-oxoethyl-forming) (EC 2.5.1.54, 4.1.2.15), encoded by PSPTO_RS09235 [PSPTO_1772] or PSPTO_RS11800 [PSPTO_2275] or PSPTO_RS15670 [PSPTO_3027]. KEGG R01826.
- H(+) + NADH(2-) + 3-Dehydroshikimate <=> shikimate + NAD(+) in the intracellular. shikimate:NAD+ 3-oxidoreductase (EC 1.1.1.-, 1.1.1.25, 1.1.1.282), encoded by aroE [PSPTO_0169] or PSPTO_RS12195 [PSPTO_2348] or PSPTO_RS13290 [PSPTO_2568] or PSPTO_RS13880 [PSPTO_2685]. KEGG R06847.
- H2O + NAD(+) + L-phenylalanine <=> H(+) + NADH(2-) + NH4(+) + keto-phenylpyruvate in the intracellular. L-phenylalanine:NAD+ oxidoreductase (deaminating) (EC 1.4.1.20, 1.4.1.9), encoded by PSPTO_RS11220 [PSPTO_2163] or PSPTO_RS15115 [PSPTO_2925] or hisC [PSPTO_4437] or PSPTO_RS27585 [PSPTO_5339]. KEGG R00688.
- H(+) + anthranilate + H2O + pyruvate <=> NH4(+) + chorismate(2-) in the intracellular. chorismate pyruvate-lyase (amino-accepting; anthranilate-forming) (EC 4.1.3.27), encoded by trpE [PSPTO_0568] or PSPTO_RS03105 [PSPTO_0592]. KEGG R00985.
- chorismate(2-) + phosphate <=> 5-O-(1-carboxylatovinyl)-3-phosphonatoshikimate in the intracellular. 5-O-(1-Carboxyvinyl)-3-phosphoshikimate phosphate-lyase (chorismate-forming) (EC 4.2.3.5), encoded by aroC [PSPTO_2043]. KEGG R01714.
- 3-phosphoshikimate + phosphoenolpyruvate <=> 5-O-(1-carboxylatovinyl)-3-phosphonatoshikimate + phosphate in the intracellular. Phosphoenolpyruvate:3-phosphoshikimate 5-O-(1-carboxyvinyl)-transferase (EC 2.5.1.19), encoded by PSPTO_RS05490 [PSPTO_1041] or PSPTO_RS09115 [PSPTO_1748]. KEGG R03460.
- H(+) + anthranilate + pyruvate + L-glutamate <=> chorismate(2-) + L-glutamine zwitterion in the intracellular. Chorismate pyruvate-lyase (amino-accepting) (EC 4.1.3.27), encoded by trpE [PSPTO_0568] or PSPTO_RS03105 [PSPTO_0592]. KEGG R00986.
- chorismate(2-) <=> prephenate in the intracellular. Chorismate pyruvatemutase (EC 5.4.99.5), encoded by PSPTO_RS01885 [PSPTO_0357] or pheA [PSPTO_1747]. KEGG R01715.
- oxaloacetate + L-arogenate(1-) <=> L-aspartate(1-) + prephenate in the intracellular. L-arogenate:2-oxoglutarate aminotransferase (EC 2.6.1.57, 2.6.1.78), encoded by PSPTO_RS11220 [PSPTO_2163] or PSPTO_RS27585 [PSPTO_5339]. KEGG R01731.
- 2-oxoglutarate + L-arogenate(1-) <=> prephenate + L-glutamate in the intracellular. L-arogenate:2-oxoglutarate aminotransferase (EC 2.6.1.79), encoded by PSPTO_RS11220 [PSPTO_2163] or PSPTO_RS27585 [PSPTO_5339]. KEGG R07276.
- 2-oxoglutarate + L-phenylalanine <=> keto-phenylpyruvate + L-glutamate in the intracellular. L-Phenylalanine:2-oxoglutarate aminotransferase (EC 2.6.1.1, 2.6.1.24, 2.6.1.42, 2.6.1.5, 2.6.1.57, 2.6.1.58, 2.6.1.60, 2.6.1.7, 2.6.1.9), encoded by PSPTO_RS11220 [PSPTO_2163] or PSPTO_RS27585 [PSPTO_5339] or hisC [PSPTO_4437] or PSPTO_RS15115 [PSPTO_2925]. KEGG R00694.
- H2O + dioxygen + L-phenylalanine <=> NH4(+) + keto-phenylpyruvate + hydrogen peroxide in the intracellular. L-Phenylalanine:oxygen oxidoreductase (deaminating) (EC 1.4.3.2), encoded by PSPTO_RS11220 [PSPTO_2163] or PSPTO_RS15115 [PSPTO_2925] or hisC [PSPTO_4437] or PSPTO_RS27585 [PSPTO_5339]. KEGG R00689.
- H(+) + H2O + dioxygen + L-tyrosine zwitterion <=> H(+) + NH4(+) + 3-(4-hydroxyphenyl)pyruvate + hydrogen peroxide in the intracellular. L-Tyrosine:oxygen oxidoreductase (deaminating) (EC 1.4.3.2), encoded by PSPTO_RS11220 [PSPTO_2163] or PSPTO_RS15115 [PSPTO_2925] or hisC [PSPTO_4437] or PSPTO_RS27585 [PSPTO_5339]. KEGG R00729.
- pyruvate + L-tyrosine zwitterion <=> 3-(4-hydroxyphenyl)pyruvate + L-alanine zwitterion in the intracellular. L-tyrosine:pyruvate aminotransferase (EC 2.6.1.58), encoded by PSPTO_RS11220 [PSPTO_2163] or PSPTO_RS15115 [PSPTO_2925] or hisC [PSPTO_4437] or PSPTO_RS27585 [PSPTO_5339]. KEGG R09254.
- pyruvate + L-phenylalanine <=> keto-phenylpyruvate + L-alanine zwitterion in the intracellular. L-phenylalanine:pyruvate aminotransferase (EC 2.6.1.58), encoded by PSPTO_RS11220 [PSPTO_2163] or PSPTO_RS15115 [PSPTO_2925] or hisC [PSPTO_4437] or PSPTO_RS27585 [PSPTO_5339]. KEGG R00692.
- 5,6,7,8-tetrahydrobiopterin + dioxygen + L-phenylalanine <=> H2O + D-erythro-7,8-dihydrobiopterin + L-tyrosine zwitterion in the intracellular. L-Phenylalanine,tetrahydrobiopterin:oxygen oxidoreductase (4-hydroxylating) (EC 1.14.16.1), encoded by phhA [PSPTO_1822]. KEGG R01795.
- H2O + L-tryptophan zwitterion <=> indole + L-serine in the intracellular. L-serine hydro-lyase (adding indole; L-tryptophan-forming) (EC 4.2.1.122, 4.2.1.20), encoded by trpB [PSPTO_0158] or trpA [PSPTO_0159]. KEGG R00674.
- anthranilate + 5-phosphoribosyl diphosphate <=> diphosphate(3-) + N-(5-phosphonato-beta-D-ribosyl)anthranilate in the intracellular. N-(5-Phospho-D-ribosyl)anthranilate:pyrophosphate phosphoribosyl-transferase (EC 2.4.2.18), encoded by trpD [PSPTO_0593]. KEGG R01073.
- N-(5-phosphonato-beta-D-ribosyl)anthranilate <=> 1-(2-carboxylatophenylamino)-1-deoxy-D-ribulose 5-phosphate(3-) in the intracellular. N-(5-Phospho-beta-D-ribosyl)anthranilate ketol-isomerase (EC 5.3.1.24), encoded by PSPTO_RS19780 [PSPTO_3816]. KEGG R03509.